A KEGG organism pathway
Organism: Serratia fonticola DSM 4576 (Prokaryotes > Bacteria > Enterobacteria > Serratia)
Genes are placed on KEGG's reference pathway by orthology. The organism may not use every step.

[Reactions]
- L-Methionine => S-Adenosyl-L-methionine. Orthophosphate + Diphosphate + S-Adenosyl-L-methionine <=> ATP + L-Methionine + H2O (R00177, EC 2.5.1.6). Catalysed by S-adenosylmethionine synthetase: WN53_02665.
- cis-beta-D-Glucosyl-2-hydroxycinnamate => cis-2-Hydroxycinnamate. cis-beta-D-Glucosyl-2-hydroxycinnamate + H2O <=> cis-2-Hydroxycinnamate + D-Glucose (R04998, EC 3.2.1.21). Catalysed by beta-glucosidase: WN53_16280, WN53_21155, WN53_10815.
- 3-Dehydroshikimate => 3,5-Dehydroshikimate. 3-Dehydroshikimate + NADP+ <=> 3,5-Dehydroshikimate + NADPH + H+ (R12885, EC 1.1.1.25). Catalysed by shikimate dehydrogenase: WN53_05660.

The pathway described above: Biosynthesis of various plant secondary metabolites - Serratia fonticola DSM 4576
KEGG pathway sfw00999
Class: Metabolism > Biosynthesis of other secondary metabolites
